Bekaert2010_chimpanzee_inferred_metabolic_network (BioModels MODEL1008120000): Transport reactions (part 1 of 4)
Organism: Pan troglodytes
239 reactions.

reaction | equation | compartment | EC | gene rule | PMID
cholesterol intracellular transport | Cholesterol_C27H46O [lysosome] ⇌ Cholesterol_C27H46O [mitochondria] | several | - | - | -
ISO_351 | L-Tryptophan_C11H12N2O2 [extraorganism] + 3,4-Dihydroxy-L-phenylalanine [extraorganism] + L-Tyrosine_C9H11NO3 [extraorganism] + L-Phenylalanine_C9H11NO2 [extraorganism] ⇌ 3,4-Dihydroxy-L-phenylalanine [cytosol] + L-Tyrosine_C9H11NO3 [cytosol] + L-Tryptophan_C11H12N2O2 [cytosol] + L-Phenylalanine_C9H11NO2 [cytosol] | several | - | - | -
ISO_779 | L-Leucine_C6H13NO2 [extraorganism] + L-Cysteine_C3H7NO2S [extraorganism] + L-Methionine_C5H11NO2S [extraorganism] + L-Valine_C5H11NO2 [extraorganism] + L-Isoleucine_C6H13NO2 [extraorganism] + L-Phenylalanine_C9H11NO2 [extraorganism] ⇌ L-Cysteine_C3H7NO2S [cytosol] + L-Valine_C5H11NO2 [cytosol] + L-Isoleucine_C6H13NO2 [cytosol] + L-Methionine_C5H11NO2S [cytosol] + L-Leucine_C6H13NO2 [cytosol] + L-Phenylalanine_C9H11NO2 [cytosol] | several | - | - | -
ISO_784 | L-Cystine_C6H12N2O4S2 [extraorganism] + L-Lysine_C6H15N2O2 [cytosol] + L-Cysteine_C3H7NO2S [cytosol] + L-Leucine_C6H13NO2 [extraorganism] + L-Methionine_C5H11NO2S [extraorganism] + Sodium_Na [extraorganism] + 16 H2O_H2O [extraorganism] + L-Arginine_C6H15N4O2 [extraorganism] + Glycine_C2H5NO2 [extraorganism] + L-Glutamate_C5H8NO4 [cytosol] + L-Leucine_C6H13NO2 [cytosol] + starch, structure 1 (1,6-{7[1,4-Glc], 4[1,4-Glc]})_C66H112O56 [extraorganism] + glycogen, structure 2 (glycogenin-1,6-{7[1,4-Glc], 4[1,4-Glc]})_C66H111O56X [extraorganism] → Glycine_C2H5NO2 [cytosol] + L-Leucine_C6H13NO2 [extraorganism] + L-Cysteine_C3H7NO2S [extraorganism] + L-Cystine_C6H12N2O4S2 [cytosol] + 16 D-Glucose_C6H12O6 [extraorganism] + Sodium_Na [cytosol] + L-Lysine_C6H15N2O2 [extraorganism] + L-Arginine_C6H15N4O2 [cytosol] + starch, structure 2 (1,6-{2[1,4-Glc], [1,4-Glc]})_C18H32O16 [extraorganism] + L-Methionine_C5H11NO2S [cytosol] + L-Leucine_C6H13NO2 [cytosol] + L-Glutamate_C5H8NO4 [extraorganism] + glycogen, structure 4 (glycogenin-1,6-{2[1,4-Glc], [1,4-Glc]})_C18H31O16X [extraorganism] | several | 3.2.1.1 | - | -
ISO_245 | 2 Ornithine_C5H13N2O2 [mitochondria] + L-Lysine_C6H15N2O2 [cytosol] + L-Citrulline_C6H13N3O3 [cytosol] + L-Arginine_C6H15N4O2 [cytosol] + L-Citrulline_C6H13N3O3 [mitochondria] + 2 H+_H [mitochondria] + 2 H+_H [cytosol] ⇌ L-Lysine_C6H15N2O2 [mitochondria] + L-Citrulline_C6H13N3O3 [cytosol] + L-Arginine_C6H15N4O2 [mitochondria] + 2 Ornithine_C5H13N2O2 [cytosol] + L-Citrulline_C6H13N3O3 [mitochondria] + 2 H+_H [cytosol] + 2 H+_H [mitochondria] | several | - | - | -
ISO_896 | H2O_H2O [mitochondria] + L-Arginine_C6H15N4O2 [mitochondria] + Progesterone_C21H30O2 [cytosol] + H+_H [cytosol] + Nicotinamide adenine dinucleotide phosphate - reduced_C21H26N7O17P3 [cytosol] → Ornithine_C5H13N2O2 [mitochondria] + 20alpha-Hydroxyprogesterone [cytosol] + Nicotinamide adenine dinucleotide phosphate_C21H25N7O17P3 [cytosol] + Urea_CH4N2O [mitochondria] | several | 3.5.3.1 | - | -
phosphatidylcholine transporter | Phosphatidylcholine (homo sapiens)_C8H18NO4PFULLRCO2FULLR2CO2 [cytosol] + H2O_H2O [cytosol] + ATP_C10H12N5O13P3 [cytosol] ⇌ ADP_C10H12N5O10P2 [cytosol] + Phosphate_HO4P [cytosol] + Phosphatidylcholine (homo sapiens)_C8H18NO4PFULLRCO2FULLR2CO2 [extraorganism] + H+_H [cytosol] | several | - | - | -
ADP/ATP transporter, mitochondrial | ADP_C10H12N5O10P2 [cytosol] + ATP_C10H12N5O13P3 [mitochondria] → ATP_C10H12N5O13P3 [cytosol] + ADP_C10H12N5O10P2 [mitochondria] | several | - | - | -
ISO_469 | 9 dUDP_C9H11N2O11P2 [mitochondria] + 8 dTDP_C10H13N2O11P2 [mitochondria] + 7 dUTP_C9H11N2O14P3 [cytosol] + 6 dADP_C10H12N5O9P2 [cytosol] + 6 dUDP_C9H11N2O11P2 [cytosol] + 7 dTTP_C10H13N2O14P3 [cytosol] + 9 ADP_C10H12N5O10P2 [mitochondria] + 7 dATP_C10H12N5O12P3 [cytosol] + 6 dTDP_C10H13N2O11P2 [cytosol] + 9 dGDP_C10H12N5O10P2 [mitochondria] + 7 dGTP_C10H12N5O13P3 [cytosol] + 10 ATP_C10H12N5O13P3 [mitochondria] + 9 dCDP_C9H12N3O10P2 [mitochondria] + 6 dCDP_C9H12N3O10P2 [cytosol] + 9 dADP_C10H12N5O9P2 [mitochondria] + 5 dGDP_C10H12N5O10P2 [cytosol] + 6 dCTP_C9H12N3O13P3 [cytosol] → 6 dUDP_C9H11N2O11P2 [mitochondria] + 6 dCTP_C9H12N3O13P3 [mitochondria] + 6 dTDP_C10H13N2O11P2 [mitochondria] + 7 dTTP_C10H13N2O14P3 [mitochondria] + 7 dATP_C10H12N5O12P3 [mitochondria] + 10 ATP_C10H12N5O13P3 [cytosol] + 9 dADP_C10H12N5O9P2 [cytosol] + 9 dUDP_C9H11N2O11P2 [cytosol] + 8 dTDP_C10H13N2O11P2 [cytosol] + 5 dGDP_C10H12N5O10P2 [mitochondria] + 9 ADP_C10H12N5O10P2 [cytosol] + 7 dGTP_C10H12N5O13P3 [mitochondria] + 7 dUTP_C9H11N2O14P3 [mitochondria] + 6 dCDP_C9H12N3O10P2 [mitochondria] + 9 dCDP_C9H12N3O10P2 [cytosol] + 6 dADP_C10H12N5O9P2 [mitochondria] + 9 dGDP_C10H12N5O10P2 [cytosol] | several | - | - | -
ISO_33 | dIDP_C10H11N4O10P2 [cytosol] + dIDP_C10H11N4O10P2 [nucleus] + GDP_C10H12N5O11P2 [nucleus] + IDP_C10H11N4O11P2 [nucleus] + GDP_C10H12N5O11P2 [cytosol] + 10 ATP_C10H12N5O13P3 [cytosol] + dADP_C10H12N5O9P2 [cytosol] + dUDP_C9H11N2O11P2 [cytosol] + dTDP_C10H13N2O11P2 [cytosol] + CDP_C9H12N3O11P2 [nucleus] + UDP_C9H11N2O12P2 [nucleus] + dADP_C10H12N5O9P2 [nucleus] + dCDP_C9H12N3O10P2 [nucleus] + dUDP_C9H11N2O11P2 [nucleus] + IDP_C10H11N4O11P2 [cytosol] + UDP_C9H11N2O12P2 [cytosol] + dTDP_C10H13N2O11P2 [nucleus] + 10 ATP_C10H12N5O13P3 [nucleus] + dCDP_C9H12N3O10P2 [cytosol] + dGDP_C10H12N5O10P2 [nucleus] + dGDP_C10H12N5O10P2 [cytosol] + CDP_C9H12N3O11P2 [cytosol] ⇌ dGTP_C10H12N5O13P3 [nucleus] + dUTP_C9H11N2O14P3 [cytosol] + ITP_C10H11N4O14P3 [nucleus] + CTP_C9H12N3O14P3 [nucleus] + dTTP_C10H13N2O14P3 [cytosol] + UTP_C9H11N2O15P3 [nucleus] + dATP_C10H12N5O12P3 [cytosol] + dTTP_C10H13N2O14P3 [nucleus] + dCTP_C9H12N3O13P3 [nucleus] + dATP_C10H12N5O12P3 [nucleus] + 10 ADP_C10H12N5O10P2 [cytosol] + GTP_C10H12N5O14P3 [cytosol] + dGTP_C10H12N5O13P3 [cytosol] + 10 ADP_C10H12N5O10P2 [nucleus] + dITP_C10H11N4O13P3 [cytosol] + dUTP_C9H11N2O14P3 [nucleus] + GTP_C10H12N5O14P3 [nucleus] + dCTP_C9H12N3O13P3 [cytosol] + dITP_C10H11N4O13P3 [nucleus] + CTP_C9H12N3O14P3 [cytosol] + UTP_C9H11N2O15P3 [cytosol] + ITP_C10H11N4O14P3 [cytosol] | several | 2.7.4.6 | - | -
ISO_645 | diacylglycerol (homo sapiens)_C3H6OFULLRCO2FULLR2CO2 [cytosol] + ATP_C10H12N5O13P3 [cytosol] + diacylglycerol (homo sapiens)_C3H6OFULLRCO2FULLR2CO2 [nucleus] + ATP_C10H12N5O13P3 [nucleus] ⇌ phosphatidic acid (homo sapiens)_C3H5O4PFULLRCO2FULLR2CO2 [nucleus] + H+_H [nucleus] + phosphatidic acid (homo sapiens)_C3H5O4PFULLRCO2FULLR2CO2 [cytosol] + ADP_C10H12N5O10P2 [cytosol] + ADP_C10H12N5O10P2 [nucleus] + H+_H [cytosol] | several | 2.7.1.107 | - | -
ISO_731 | 6 CMP_C9H12N3O8P [cytosol] + 7 CMP_C9H12N3O8P [nucleus] + 3 dGTP_C10H12N5O13P3 [nucleus] + 7 UMP_C9H11N2O9P [cytosol] + 3 CTP_C9H12N3O14P3 [nucleus] + 3 ATP_C10H12N5O13P3 [cytosol] + 3 UTP_C9H11N2O15P3 [nucleus] + 3 dATP_C10H12N5O12P3 [cytosol] + 3 dCTP_C9H12N3O13P3 [nucleus] + 3 dATP_C10H12N5O12P3 [nucleus] + GTP_C10H12N5O14P3 [cytosol] + 3 dGTP_C10H12N5O13P3 [cytosol] + 3 ATP_C10H12N5O13P3 [nucleus] + 7 UMP_C9H11N2O9P [nucleus] + 3 GTP_C10H12N5O14P3 [nucleus] + 7 dCMP_C9H12N3O7P [nucleus] + 3 dCTP_C9H12N3O13P3 [cytosol] + 6 dCMP_C9H12N3O7P [cytosol] + 3 UTP_C9H11N2O15P3 [cytosol] + 3 CTP_C9H12N3O14P3 [cytosol] ⇌ 3 GDP_C10H12N5O11P2 [nucleus] + GDP_C10H12N5O11P2 [cytosol] + 3 dADP_C10H12N5O9P2 [cytosol] + 10 CDP_C9H12N3O11P2 [nucleus] + 10 UDP_C9H11N2O12P2 [nucleus] + 3 dADP_C10H12N5O9P2 [nucleus] + 3 ADP_C10H12N5O10P2 [cytosol] + 10 dCDP_C9H12N3O10P2 [nucleus] + 3 ADP_C10H12N5O10P2 [nucleus] + 10 UDP_C9H11N2O12P2 [cytosol] + 9 dCDP_C9H12N3O10P2 [cytosol] + 3 dGDP_C10H12N5O10P2 [nucleus] + 3 dGDP_C10H12N5O10P2 [cytosol] + 9 CDP_C9H12N3O11P2 [cytosol] | several | 2.7.4.14 | - | -
ISO_783 | Acetone_C3H6O [extraorganism] + Acetoacetate_C4H5O3 [extraorganism] + 2-Hydroxybutyrate [extraorganism] + 6 H+_H [extraorganism] + L-Lactate_C3H5O3 [extraorganism] + D-Lactate_C3H5O3 [extraorganism] + Pyruvate_C3H3O3 [cytosol] + Pyruvate_C3H3O3 [extraorganism] + H+_H [cytosol] ⇌ 2-Hydroxybutyrate [cytosol] + Acetone_C3H6O [cytosol] + Pyruvate_C3H3O3 [cytosol] + H+_H [peroxisome] + L-Lactate_C3H5O3 [cytosol] + Acetoacetate_C4H5O3 [cytosol] + D-Lactate_C3H5O3 [cytosol] + 6 H+_H [cytosol] + Pyruvate_C3H3O3 [peroxisome] | several | - | - | -
ISO_605 | Acetone_C3H6O [extraorganism] + 5 H+_H [extraorganism] + L-Lactate_C3H5O3 [extraorganism] + D-Lactate_C3H5O3 [extraorganism] + 2-Hydroxybutyrate [extraorganism] + Pyruvate_C3H3O3 [extraorganism] ⇌ 2-Hydroxybutyrate [cytosol] + Acetone_C3H6O [cytosol] + Pyruvate_C3H3O3 [cytosol] + L-Lactate_C3H5O3 [cytosol] + D-Lactate_C3H5O3 [cytosol] + 5 H+_H [cytosol] | several | - | - | -
ISO_676 | Acetone_C3H6O [extraorganism] + 8 H+_H [extraorganism] + L-Lactate_C3H5O3 [extraorganism] + D-Lactate_C3H5O3 [extraorganism] + Biotin_C10H15N2O3S [extraorganism] + Acetone_C3H6O [cytosol] + 2 Pyruvate_C3H3O3 [cytosol] + Biotin_C10H15N2O3S [cytosol] + Acetoacetate_C4H5O3 [extraorganism] + 2-Hydroxybutyrate [extraorganism] + Butyrate (n-C4:0)_C4H7O2 [cytosol] + L-Lactate_C3H5O3 [cytosol] + Acetoacetate_C4H5O3 [cytosol] + Pyruvate_C3H3O3 [extraorganism] + D-Lactate_C3H5O3 [cytosol] + Butyrate (n-C4:0)_C4H7O2 [extraorganism] + 8 H+_H [cytosol] ⇌ 2-Hydroxybutyrate [cytosol] + Acetoacetate_C4H5O3 [mitochondria] + Acetone_C3H6O [cytosol] + Pyruvate_C3H3O3 [cytosol] + Butyrate (n-C4:0)_C4H7O2 [mitochondria] + Biotin_C10H15N2O3S [mitochondria] + Biotin_C10H15N2O3S [cytosol] + D-Lactate_C3H5O3 [mitochondria] + Butyrate (n-C4:0)_C4H7O2 [cytosol] + H+_H [peroxisome] + L-Lactate_C3H5O3 [cytosol] + Acetone_C3H6O [mitochondria] + Acetoacetate_C4H5O3 [cytosol] + Pyruvate_C3H3O3 [mitochondria] + L-Lactate_C3H5O3 [mitochondria] + D-Lactate_C3H5O3 [cytosol] + 8 H+_H [cytosol] + 7 H+_H [mitochondria] + Pyruvate_C3H3O3 [peroxisome] | several | - | - | -
ISO_703 | Apocarboxylase (Lys residue)_C6H13N2OX [cytosol] + ATP_C10H12N5O13P3 [cytosol] + Biotin_C10H15N2O3S [mitochondria] + Biotinyl-5'-AMP_C20H27N7O9PS [mitochondria] + Biotin_C10H15N2O3S [cytosol] + ATP_C10H12N5O13P3 [mitochondria] + Biotinyl-5'-AMP_C20H27N7O9PS [cytosol] + H+_H [mitochondria] + H+_H [cytosol] + Apocarboxylase (Lys residue)_C6H13N2OX [mitochondria] → AMP_C10H12N5O7P [mitochondria] + Holocarboxylase (biotin covalent bound to Lys residue of apoC)_C16H27N4O3SX [cytosol] + Biotinyl-5'-AMP_C20H27N7O9PS [mitochondria] + Holocarboxylase (biotin covalent bound to Lys residue of apoC)_C16H27N4O3SX [mitochondria] + Diphosphate_HO7P2 [mitochondria] + AMP_C10H12N5O7P [cytosol] + Biotinyl-5'-AMP_C20H27N7O9PS [cytosol] + H+_H [cytosol] + H+_H [mitochondria] + Diphosphate_HO7P2 [cytosol] | several | 6.3.4.15 | - | -
ISO_452 | D-Proline_C5H9NO2 [extraorganism] + D-Alanine_C3H7NO2 [extraorganism] + 6 H+_H [extraorganism] + L-Alanine_C3H7NO2 [lysosome] + L-Alanine_C3H7NO2 [extraorganism] + 6 H+_H [lysosome] + L-Proline_C5H9NO2 [extraorganism] + L-Proline_C5H9NO2 [lysosome] + Glycine_C2H5NO2 [extraorganism] + 4-Aminobutanoate [lysosome] + 4-Aminobutanoate [extraorganism] + D-Alanine_C3H7NO2 [lysosome] + Glycine_C2H5NO2 [lysosome] + D-Proline_C5H9NO2 [lysosome] ⇌ 2 4-Aminobutanoate [cytosol] + 2 Glycine_C2H5NO2 [cytosol] + 2 D-Proline_C5H9NO2 [cytosol] + 2 L-Alanine_C3H7NO2 [cytosol] + 2 L-Proline_C5H9NO2 [cytosol] + 2 D-Alanine_C3H7NO2 [cytosol] + 12 H+_H [cytosol] | several | - | - | -
_4-aminobutyrate reversible transport in via sodium symport (1:2) | 4-Aminobutanoate [extraorganism] + 2 Sodium_Na [extraorganism] ⇌ 4-Aminobutanoate [cytosol] + 2 Sodium_Na [cytosol] | several | - | - | -
ISO_332 | 4 Sodium_Na [extraorganism] + 4-Aminobutanoate [extraorganism] + Glycine betaine_C5H11NO2 [extraorganism] ⇌ 4-Aminobutanoate [cytosol] + 4 Sodium_Na [cytosol] + Glycine betaine_C5H11NO2 [cytosol] | several | - | - | -
ISO_231 | 3 4-Aminobutanoate [cytosol] + 3 Glycine_C2H5NO2 [cytosol] + 3 ATP_C10H12N5O13P3 [cytosol] + 3 H2O_H2O [cytosol] + 3 beta-Alanine_C3H7NO2 [cytosol] → 3 beta-Alanine_C3H7NO2 [extraorganism] + 3 Phosphate_HO4P [cytosol] + 3 Glycine_C2H5NO2 [extraorganism] + 3 ADP_C10H12N5O10P2 [cytosol] + 3 4-Aminobutanoate [extraorganism] + 3 H+_H [cytosol] | several | - | - | -
ISO_168 | L-Arginine_C6H15N4O2 [extraorganism] + Glycine_C2H5NO2 [extraorganism] + L-Lysine_C6H15N2O2 [extraorganism] + L-Tryptophan_C11H12N2O2 [extraorganism] + L-Histidine_C6H9N3O2 [extraorganism] + L-Threonine_C4H9NO3 [extraorganism] + L-Glutamine_C5H10N2O3 [extraorganism] + L-Leucine_C6H13NO2 [extraorganism] + L-Tyrosine_C9H11NO3 [extraorganism] + L-Alanine_C3H7NO2 [extraorganism] + L-Cysteine_C3H7NO2S [extraorganism] + L-Serine_C3H7NO3 [extraorganism] + L-Asparagine_C4H8N2O3 [extraorganism] + L-Methionine_C5H11NO2S [extraorganism] + L-Phenylalanine_C9H11NO2 [extraorganism] + L-Valine_C5H11NO2 [extraorganism] + 17 Sodium_Na [extraorganism] + L-Isoleucine_C6H13NO2 [extraorganism] → L-Asparagine_C4H8N2O3 [cytosol] + L-Arginine_C6H15N4O2 [cytosol] + L-Lysine_C6H15N2O2 [cytosol] + Glycine_C2H5NO2 [cytosol] + L-Cysteine_C3H7NO2S [cytosol] + L-Serine_C3H7NO3 [cytosol] + L-Tyrosine_C9H11NO3 [cytosol] + L-Methionine_C5H11NO2S [cytosol] + L-Leucine_C6H13NO2 [cytosol] + L-Threonine_C4H9NO3 [cytosol] + L-Valine_C5H11NO2 [cytosol] + L-Alanine_C3H7NO2 [cytosol] + L-Isoleucine_C6H13NO2 [cytosol] + L-Glutamine_C5H10N2O3 [cytosol] + L-Phenylalanine_C9H11NO2 [cytosol] + L-Tryptophan_C11H12N2O2 [cytosol] + L-Histidine_C6H9N3O2 [cytosol] + 17 Sodium_Na [cytosol] | several | - | - | -
g-glutamyltransferase (e) | Reduced glutathione_C10H16N3O6S [cytosol] + L-Alanine_C3H7NO2 [cytosol] → Cys-Gly_C5H10N2O3S [extraorganism] + 5-L-Glutamyl-L-alanine [extraorganism] | several | 2.3.2.2 | - | -
ISO_768 | Cys-Gly_C5H10N2O3S [cytosol] + H2O_H2O [extraorganism] + H2O_H2O [cytosol] + Cys-Gly_C5H10N2O3S [extraorganism] → Glycine_C2H5NO2 [cytosol] + L-Cysteine_C3H7NO2S [cytosol] + L-Cysteine_C3H7NO2S [extraorganism] + Glycine_C2H5NO2 [extraorganism] | several | 3.4.11.2 | - | -
ISO_273 | 5 L-Cysteine_C3H7NO2S [cytosol] + 5 L-Serine_C3H7NO3 [cytosol] + 5 L-Alanine_C3H7NO2 [extraorganism] + 5 L-Cysteine_C3H7NO2S [extraorganism] + 5 L-Glutamine_C5H10N2O3 [cytosol] + 5 L-Asparagine_C4H8N2O3 [extraorganism] + 30 Sodium_Na [extraorganism] + 5 L-Asparagine_C4H8N2O3 [cytosol] + 5 L-Threonine_C4H9NO3 [extraorganism] + 5 L-Threonine_C4H9NO3 [cytosol] + 5 L-Glutamine_C5H10N2O3 [extraorganism] + 5 L-Alanine_C3H7NO2 [cytosol] + 5 L-Serine_C3H7NO3 [extraorganism] → 5 L-Cysteine_C3H7NO2S [cytosol] + 5 L-Serine_C3H7NO3 [cytosol] + 5 L-Alanine_C3H7NO2 [extraorganism] + 5 L-Cysteine_C3H7NO2S [extraorganism] + 5 L-Glutamine_C5H10N2O3 [cytosol] + 5 L-Asparagine_C4H8N2O3 [extraorganism] + 30 Sodium_Na [cytosol] + 5 L-Asparagine_C4H8N2O3 [cytosol] + 5 L-Threonine_C4H9NO3 [extraorganism] + 5 L-Threonine_C4H9NO3 [cytosol] + 5 L-Glutamine_C5H10N2O3 [extraorganism] + 5 L-Serine_C3H7NO3 [extraorganism] + 5 L-Alanine_C3H7NO2 [cytosol] | several | - | - | -
ISO_899 | L-Histidine_C6H9N3O2 [extraorganism] + L-Alanine_C3H7NO2 [extraorganism] + L-Asparagine_C4H8N2O3 [extraorganism] + 8 Sodium_Na [extraorganism] + L-Glutamine_C5H10N2O3 [extraorganism] + 4 H+_H [cytosol] ⇌ 4 H+_H [extraorganism] + L-Glutamine_C5H10N2O3 [cytosol] + L-Histidine_C6H9N3O2 [cytosol] + 8 Sodium_Na [cytosol] + L-Asparagine_C4H8N2O3 [cytosol] + L-Alanine_C3H7NO2 [cytosol] | several | - | - | -
ISO_44 | L-Alanine_C3H7NO2 [extraorganism] + L-Asparagine_C4H8N2O3 [extraorganism] + 8 Sodium_Na [extraorganism] + L-Glutamine_C5H10N2O3 [extraorganism] + L-Serine_C3H7NO3 [extraorganism] + 4 H+_H [cytosol] ⇌ 4 H+_H [extraorganism] + L-Serine_C3H7NO3 [cytosol] + L-Glutamine_C5H10N2O3 [cytosol] + 8 Sodium_Na [cytosol] + L-Asparagine_C4H8N2O3 [cytosol] + L-Alanine_C3H7NO2 [cytosol] | several | - | - | -
ISO_499 | 2 D-Alanine_C3H7NO2 [extraorganism] + 2 D-Serine_C3H7NO3 [extraorganism] + 5 Glycine_C2H5NO2 [cytosol] + L-Cysteine_C3H7NO2S [cytosol] + 2 L-Alanine_C3H7NO2 [extraorganism] + L-Cysteine_C3H7NO2S [extraorganism] + 6 L-Glutamine_C5H10N2O3 [cytosol] + Glycine_C2H5NO2 [extraorganism] + 2 L-Threonine_C4H9NO3 [extraorganism] + 2 L-Serine_C3H7NO3 [extraorganism] ⇌ Glycine_C2H5NO2 [cytosol] + L-Cysteine_C3H7NO2S [cytosol] + 2 L-Serine_C3H7NO3 [cytosol] + L-Cysteine_C3H7NO2S [extraorganism] + 5 Glycine_C2H5NO2 [extraorganism] + 2 L-Threonine_C4H9NO3 [cytosol] + 6 L-Glutamine_C5H10N2O3 [extraorganism] + 2 D-Serine_C3H7NO3 [cytosol] + 2 L-Alanine_C3H7NO2 [cytosol] + 2 D-Alanine_C3H7NO2 [cytosol] | several | - | - | -
ISO_390 | 3 L-Cysteine_C3H7NO2S [cytosol] + 3 L-Serine_C3H7NO3 [cytosol] + 3 L-Alanine_C3H7NO2 [extraorganism] + 3 L-Cysteine_C3H7NO2S [extraorganism] + 12 Sodium_Na [extraorganism] + 3 L-Threonine_C4H9NO3 [extraorganism] + 3 L-Threonine_C4H9NO3 [cytosol] + 3 L-Serine_C3H7NO3 [extraorganism] + 3 L-Alanine_C3H7NO2 [cytosol] → 3 L-Serine_C3H7NO3 [cytosol] + 3 L-Cysteine_C3H7NO2S [cytosol] + 3 L-Alanine_C3H7NO2 [extraorganism] + 3 L-Cysteine_C3H7NO2S [extraorganism] + 12 Sodium_Na [cytosol] + 3 L-Threonine_C4H9NO3 [extraorganism] + 3 L-Threonine_C4H9NO3 [cytosol] + 3 L-Alanine_C3H7NO2 [cytosol] + 3 L-Serine_C3H7NO3 [extraorganism] | several | - | - | -
ISO_535 | L-Histidine_C6H9N3O2 [extraorganism] + L-Alanine_C3H7NO2 [extraorganism] + L-Asparagine_C4H8N2O3 [extraorganism] + L-Methionine_C5H11NO2S [extraorganism] + 10 Sodium_Na [extraorganism] + L-Proline_C5H9NO2 [extraorganism] + Glycine_C2H5NO2 [extraorganism] + L-Threonine_C4H9NO3 [extraorganism] + L-Glutamine_C5H10N2O3 [extraorganism] + L-Serine_C3H7NO3 [extraorganism] + L-Phenylalanine_C9H11NO2 [extraorganism] → Glycine_C2H5NO2 [cytosol] + L-Serine_C3H7NO3 [cytosol] + L-Glutamine_C5H10N2O3 [cytosol] + L-Histidine_C6H9N3O2 [cytosol] + 10 Sodium_Na [cytosol] + L-Asparagine_C4H8N2O3 [cytosol] + L-Methionine_C5H11NO2S [cytosol] + L-Threonine_C4H9NO3 [cytosol] + L-Alanine_C3H7NO2 [cytosol] + L-Phenylalanine_C9H11NO2 [cytosol] + L-Proline_C5H9NO2 [cytosol] | several | - | - | -
ISO_468 | L-Glutamine_C5H10N2O3 [cytosol] + ATP_C10H12N5O13P3 [cytosol] + heparan sulfate, precursor 15_C79H114N5O98S11X [GolgiApparatus] + 3'-Phosphoadenylyl sulfate_C10H11N5O13P2S [GolgiApparatus] + N2-Formyl-N1-(5-phospho-D-ribosyl)glycinamide_C8H13N2O9P [cytosol] + H2O_H2O [cytosol] → Phosphate_HO4P [cytosol] + H+_H [GolgiApparatus] + heparan sulfate proteoglycan_C79H113N5O101S12X [GolgiApparatus] + L-Glutamate_C5H8NO4 [cytosol] + ADP_C10H12N5O10P2 [cytosol] + Adenosine 3',5'-bisphosphate_C10H11N5O10P2 [GolgiApparatus] + 2-(Formamido)-N1-(5-phospho-D-ribosyl)acetamidine [cytosol] + H+_H [cytosol] | several | 6.3.5.3, 2.8.2.23 | - | -
L-cystine/L-glutamate exchanger | L-Glutamate_C5H8NO4 [cytosol] + L-Cystine_C6H12N2O4S2 [extraorganism] → L-Glutamate_C5H8NO4 [extraorganism] + L-Cystine_C6H12N2O4S2 [cytosol] | several | - | - | -
ISO_140 | 3 H+_H [extraorganism] + 3 potassium_K [cytosol] + L-Aspartate_C4H6NO4 [extraorganism] + 9 Sodium_Na [extraorganism] + L-Glutamate_C5H8NO4 [extraorganism] + D-Aspartate_C4H6NO4 [extraorganism] → 3 potassium_K [extraorganism] + D-Aspartate_C4H6NO4 [cytosol] + 9 Sodium_Na [cytosol] + L-Glutamate_C5H8NO4 [cytosol] + L-Aspartate_C4H6NO4 [cytosol] + 3 H+_H [cytosol] | several | - | - | -
ISO_9 | 3-Sulfino-L-alanine [mitochondria] + 2 L-Glutamate_C5H8NO4 [cytosol] + L-Aspartate_C4H6NO4 [cytosol] + L-Aspartate_C4H6NO4 [mitochondria] + 2 H+_H [cytosol] ⇌ 3-Sulfino-L-alanine [cytosol] + 2 L-Glutamate_C5H8NO4 [mitochondria] + L-Aspartate_C4H6NO4 [cytosol] + L-Aspartate_C4H6NO4 [mitochondria] + 2 H+_H [mitochondria] | several | - | - | -
L-glutamate reversible transport via proton symport, mitochondrial | L-Glutamate_C5H8NO4 [cytosol] + H+_H [cytosol] ⇌ L-Glutamate_C5H8NO4 [mitochondria] + H+_H [mitochondria] | several | - | - | -
ISO_625 | hexaglutamyl folate (THF)_C44H51N12O21 [cytosol] + 10-formyltetrahydrofolate-[Glu](6) [cytosol] + 5,6,7,8-Tetrahydrofolate [cytosol] + hexaglutamyl folate (THF)_C44H51N12O21 [mitochondria] + pentaglutamyl folate (DHF)_C39H43N11O18 [cytosol] + pentaglutamyl folate (THF)_C39H45N11O18 [cytosol] + 18 ATP_C10H12N5O13P3 [cytosol] + 7,8-Dihydrofolate [cytosol] + 10-formyltetrahydrofolate-[Glu](5) [cytosol] + 7,8-Dihydrofolate [mitochondria] + haxglutamyl folate (DHF)_C44H49N12O21 [cytosol] + 18 L-Glutamate_C5H8NO4 [cytosol] + haxglutamyl folate (DHF)_C44H49N12O21 [mitochondria] + 18 L-Glutamate_C5H8NO4 [mitochondria] + 10-formyltetrahydrofolate-[Glu](5) [mitochondria] + 18 ATP_C10H12N5O13P3 [mitochondria] + 10-formyltetrahydrofolate-[Glu](6) [mitochondria] + 5,6,7,8-Tetrahydrofolate [mitochondria] + 10-Formyltetrahydrofolate [mitochondria] + pentaglutamyl folate (DHF)_C39H43N11O18 [mitochondria] + pentaglutamyl folate (THF)_C39H45N11O18 [mitochondria] + 10-Formyltetrahydrofolate [cytosol] → hexaglutamyl folate (THF)_C44H51N12O21 [cytosol] + 10-formyltetrahydrofolate-[Glu](6) [cytosol] + hexaglutamyl folate (THF)_C44H51N12O21 [mitochondria] + heptaglutamyl folate (DHF)_C49H55N13O24 [mitochondria] + 18 Phosphate_HO4P [cytosol] + pentaglutamyl folate (DHF)_C39H43N11O18 [cytosol] + heptaglutamyl folate (THF)_C49H57N13O24 [mitochondria] + pentaglutamyl folate (THF)_C39H45N11O18 [cytosol] + 18 Phosphate_HO4P [mitochondria] + 18 ADP_C10H12N5O10P2 [mitochondria] + 10-formyltetrahydrofolate-[Glu](5) [cytosol] + haxglutamyl folate (DHF)_C44H49N12O21 [cytosol] + 10-formyltetrahydrofolate-[Glu](7) [cytosol] + 18 ADP_C10H12N5O10P2 [cytosol] + haxglutamyl folate (DHF)_C44H49N12O21 [mitochondria] + 10-formyltetrahydrofolate-[Glu](7) [mitochondria] + 10-formyltetrahydrofolate-[Glu](5) [mitochondria] + 10-formyltetrahydrofolate-[Glu](6) [mitochondria] + heptaglutamyl folate (DHF)_C49H55N13O24 [cytosol] + pentaglutamyl folate (DHF)_C39H43N11O18 [mitochondria] + heptaglutamyl folate (THF)_C49H57N13O24 [cytosol] + 18 H+_H [mitochondria] + 18 H+_H [cytosol] + pentaglutamyl folate (THF)_C39H45N11O18 [mitochondria] | several | 6.3.2.17 | - | -
ISO_674 | Phosphate_HO4P [mitochondria] + ADP_C10H12N5O10P2 [mitochondria] + 3 Hydrogen peroxide_H2O2 [peroxisome] + 2 Hydrogen peroxide_H2O2 [mitochondria] + Ethanol_C2H6O [peroxisome] + 4 H+_H [cytosol] → 4 H2O_H2O [peroxisome] + O2_O2 [peroxisome] + 3 H2O_H2O [mitochondria] + Acetaldehyde_C2H4O [peroxisome] + ATP_C10H12N5O13P3 [mitochondria] + O2_O2 [mitochondria] + 3 H+_H [mitochondria] | several | 1.11.1.6, 3.6.3.14 | - | -
ISO_295 | Bicarbonate_CHO3 [mitochondria] + Bicarbonate_CHO3 [cytosol] + ATP_C10H12N5O13P3 [cytosol] + Acetyl-CoA_C23H34N7O17P3S [mitochondria] + ATP_C10H12N5O13P3 [mitochondria] + Acetyl-CoA_C23H34N7O17P3S [cytosol] → Malonyl-CoA_C24H33N7O19P3S [mitochondria] + Phosphate_HO4P [cytosol] + Phosphate_HO4P [mitochondria] + ADP_C10H12N5O10P2 [mitochondria] + Malonyl-CoA_C24H33N7O19P3S [cytosol] + ADP_C10H12N5O10P2 [cytosol] + H+_H [cytosol] + H+_H [mitochondria] | several | 6.4.1.2 | - | -
ATP synthase (four protons for one ATP) | Phosphate_HO4P [mitochondria] + ADP_C10H12N5O10P2 [mitochondria] + 4 H+_H [cytosol] → H2O_H2O [mitochondria] + ATP_C10H12N5O13P3 [mitochondria] + 3 H+_H [mitochondria] | several | 3.6.3.14 | - | -
ISO_765 | Deoxyuridine_C9H12N2O5 [cytosol] + Deoxyuridine_C9H12N2O5 [mitochondria] + Thymidine_C10H14N2O5 [mitochondria] + 2 ATP_C10H12N5O13P3 [cytosol] + Thymidine_C10H14N2O5 [cytosol] + 2 ATP_C10H12N5O13P3 [mitochondria] → dTMP_C10H13N2O8P [mitochondria] + 2 ADP_C10H12N5O10P2 [mitochondria] + dUMP_C9H11N2O8P [cytosol] + 2 ADP_C10H12N5O10P2 [cytosol] + dTMP_C10H13N2O8P [cytosol] + dUMP_C9H11N2O8P [mitochondria] + 2 H+_H [cytosol] + 2 H+_H [mitochondria] | several | 2.7.1.21 | - | -
ISO_573 | O2_O2 [endoplasmicReticulum] + Melatonin_C13H16N2O2 [cytosol] + Estradiol_C18H24O2 [endoplasmicReticulum] + Nicotinamide adenine dinucleotide phosphate - reduced_C21H26N7O17P3 [endoplasmicReticulum] + O2_O2 [cytosol] + H+_H [endoplasmicReticulum] + H+_H [cytosol] + Nicotinamide adenine dinucleotide phosphate - reduced_C21H26N7O17P3 [cytosol] → 4,17 dihydroxy estradiol_C18H24O3 [endoplasmicReticulum] + 6-Hydroxymelatonin [cytosol] + H2O_H2O [endoplasmicReticulum] + Nicotinamide adenine dinucleotide phosphate_C21H25N7O17P3 [cytosol] + Nicotinamide adenine dinucleotide phosphate_C21H25N7O17P3 [endoplasmicReticulum] + H2O_H2O [cytosol] | several | 1.14.14.1 | - | -
ISO_898 | Phosphatidylcholine (homo sapiens)_C8H18NO4PFULLRCO2FULLR2CO2 [cytosol] + H2O_H2O [cytosol] + Phosphatidylcholine (homo sapiens)_C8H18NO4PFULLRCO2FULLR2CO2 [extraorganism] + H2O_H2O [extraorganism] → lysophosphatidylcholine (homo sapiens)_C8H19NO5PFULLRCO2 [extraorganism] + H+_H [extraorganism] + lysophosphatidylcholine (homo sapiens)_C8H19NO5PFULLRCO2 [cytosol] + R total 2 position_CO2FULLR2 [cytosol] + H+_H [cytosol] + R total 2 position_CO2FULLR2 [extraorganism] | several | 3.1.1.4 | - | -
ISO_392 | 6-Pyruvoyl-5,6,7,8-tetrahydropterin [cytosol] + 2 H+_H [nucleus] + 2 Nicotinamide adenine dinucleotide phosphate - reduced_C21H26N7O17P3 [nucleus] + 6-Pyruvoyl-5,6,7,8-tetrahydropterin [nucleus] + 2 H+_H [cytosol] + 2 Nicotinamide adenine dinucleotide phosphate - reduced_C21H26N7O17P3 [cytosol] → Tetrahydrobiopterin_C9H15N5O3 [cytosol] + 2 Nicotinamide adenine dinucleotide phosphate_C21H25N7O17P3 [nucleus] + Tetrahydrobiopterin_C9H15N5O3 [nucleus] + 2 Nicotinamide adenine dinucleotide phosphate_C21H25N7O17P3 [cytosol] | several | 1.1.1.153 | - | -
Thiamine transport in via proton  antiport | Thiamin_C12H17N4OS [extraorganism] + H+_H [cytosol] ⇌ H+_H [extraorganism] + Thiamin_C12H17N4OS [cytosol] | several | - | - | -
sodium proton antiporter (H:NA is 1:1) | H+_H [extraorganism] + Sodium_Na [cytosol] ⇌ Sodium_Na [extraorganism] + H+_H [cytosol] | several | - | - | -
ISO_887 | Oxidized glutathione_C20H30N6O12S2 [cytosol] + Oxidized glutathione_C20H30N6O12S2 [mitochondria] + Nicotinamide adenine dinucleotide phosphate - reduced_C21H26N7O17P3 [mitochondria] + H+_H [mitochondria] + H+_H [cytosol] + Nicotinamide adenine dinucleotide phosphate - reduced_C21H26N7O17P3 [cytosol] → Nicotinamide adenine dinucleotide phosphate_C21H25N7O17P3 [cytosol] + 2 Reduced glutathione_C10H16N3O6S [cytosol] + 2 Reduced glutathione_C10H16N3O6S [mitochondria] + Nicotinamide adenine dinucleotide phosphate_C21H25N7O17P3 [mitochondria] | several | 1.8.1.7 | - | -
ISO_775 | Hydrogen peroxide_H2O2 [mitochondria] + Hydrogen peroxide_H2O2 [cytosol] + 2 Reduced glutathione_C10H16N3O6S [cytosol] + 2 Reduced glutathione_C10H16N3O6S [mitochondria] ⇌ Oxidized glutathione_C20H30N6O12S2 [cytosol] + 2 H2O_H2O [mitochondria] + Oxidized glutathione_C20H30N6O12S2 [mitochondria] + 2 H2O_H2O [cytosol] | several | 1.11.1.9 | - | -
ISO_236 | Estrone 3-sulfate_C18H21O5S [cytosol] + Dehydroepiandrosterone sulfate_C19H27O5S [endoplasmicReticulum] + 4 H2O_H2O [endoplasmicReticulum] + Estrone 3-sulfate_C18H21O5S [endoplasmicReticulum] + pregnenolone sulfate_C21H31O5S [endoplasmicReticulum] + 4 H2O_H2O [cytosol] + Dehydroepiandrosterone sulfate_C19H27O5S [cytosol] + cholesterol sulfate_C27H45O4S [cytosol] + cholesterol sulfate_C27H45O4S [endoplasmicReticulum] + pregnenolone sulfate_C21H31O5S [cytosol] → Dehydroepiandrosterone_C19H28O2 [cytosol] + Estrone_C18H22O2 [cytosol] + Pregnenolone_C21H32O2 [endoplasmicReticulum] + 4 Sulfate_O4S [cytosol] + 4 Sulfate_O4S [endoplasmicReticulum] + Cholesterol_C27H46O [cytosol] + Estrone_C18H22O2 [endoplasmicReticulum] + Pregnenolone_C21H32O2 [cytosol] + Cholesterol_C27H46O [endoplasmicReticulum] + Dehydroepiandrosterone_C19H28O2 [endoplasmicReticulum] + 4 H+_H [endoplasmicReticulum] + 4 H+_H [cytosol] | several | 3.1.6.2 | - | -